One subsystem of 947033.5 (emmamglass/ProbioticsAndWomensHealth), a genome-scale metabolic model of Legionella steelei: 6 reactions and 7 genes.
The model file names no subsystems; reactions are grouped by the subsystem or pathway that their identifiers have in BiGG, VMH, KEGG or MetaCyc, so a group may be only a fragment of its pathway.
The model names genes by KEGG entries, such as lcj:NCTC11976_00856. These are probably homologs, not this organism's own genes.

1. UDP glucuronic epimerase, EC 5.1.3.6
   UDPglucuronate <-> UDPgalacturonate  (cytosol)
   Genes: lcj:NCTC11976_00856 or deo:CAY53_10930

2. D-Glucoside glucohydrolase, EC 3.2.1.21
   D-Glucoside + H2O <-> ROH + D-Glucose  (cytosol)
   Genes: lxy:O159_27230 or salh:HMF8227_00894

3. Alpha,Alpha-Trehalase (Vacuolar), EC 3.2.1.28
   TRHL + H2O <-> 2 D-Glucose  (cytosol)
   Genes: llo:LLO_3440

4. Cellobiose Glucohydrolase, EC 3.2.1.21
   CELB + H2O <-> 2 beta-D-Glucose  (cytosol)
   Genes: lxy:O159_27230 or salh:HMF8227_00894

5. beta-D-Glucose 1-phosphate 1,6-phosphomutase, EC 5.4.2.6
   beta-D-Glucose 1-phosphate <-> beta-D-Glucose 6-phosphate  (cytosol)
   Genes: lcj:NCTC11976_01533

6. Udp-Glucuronate Decarboxylase, EC 4.1.1.35
   H+ + UDPglucuronate -> UDP-xylose + CO2  (cytosol)
   Genes: bxy:BXY_06780

Genes: lcj:NCTC11976_00856, deo:CAY53_10930, lxy:O159_27230, salh:HMF8227_00894, llo:LLO_3440, lcj:NCTC11976_01533, bxy:BXY_06780

Subsystem: Starch and sucrose metabolism